Valine, leucine, and isoleucine metabolism in an organism or community that the file does not name
Subsystem of ModelinRefCondition_suc6p (SystemsBioinformatics/cbmpy), a genome-scale metabolic model of an organism or community that the file does not name. It holds 14 reactions.
The model file names no subsystems; reactions are grouped by the subsystem or pathway that their identifiers have in BiGG, VMH, KEGG or MetaCyc, so a group may be only a fragment of its pathway.

reaction | equation | compartment | EC | gene rule | PMID
IPMD: 3-isopropylmalate dehydrogenase reversible | Nicotinamide adenine dinucleotide + 3-Carboxy-2-hydroxy-4-methylpentanoate -> H+ + Nicotinamide adenine dinucleotide - reduced + 3-Carboxy-4-methyl-2-oxopentanoate | cytosol | 1.1.1.85 | - | -
OMCDC: 2-Oxo-4-methyl-3-carboxypentanoate decarboxylation | H+ + 3-Carboxy-4-methyl-2-oxopentanoate -> CO2 + 4-Methyl-2-oxopentanoate | cytosol | 1.1.1.85 | - | -
LEUTAi: leucine transaminase (irreversible) | L-Glutamate + 4-Methyl-2-oxopentanoate -> 2-Oxoglutarate + L-Leucine | cytosol | 2.6.1.42, 2.6.1.6, 2.6.1.67 | - | -
VALTA: valine transaminase | 2-Oxoglutarate + L-Valine <-> L-Glutamate + 3-Methyl-2-oxobutanoate | cytosol | 2.6.1.42, 2.6.1.6 | - | -
IPPS: 2-isopropylmalate synthase | H2O + Acetyl-CoA + 3-Methyl-2-oxobutanoate -> H+ + Coenzyme A + 3-Carboxy-3-hydroxy-4-methylpentanoate | cytosol | 2.3.3.13 | - | -
IPPMIb: 2-isopropylmalate hydratase | H2O + 2-Isopropylmaleate <-> 3-Carboxy-3-hydroxy-4-methylpentanoate | cytosol | 4.2.1.33 | - | -
LEUTA: leucine transaminase | 2-Oxoglutarate + L-Leucine <-> L-Glutamate + 4-Methyl-2-oxopentanoate | cytosol | 2.6.1.42, 2.6.1.6, 2.6.1.67 | - | -
ILETA: isoleucine transaminase | 2-Oxoglutarate + L-Isoleucine <-> L-Glutamate + (S)-3-Methyl-2-oxopentanoate | cytosol | 2.6.1.42 | - | -
DHAD2: Dihydroxy-acid dehydratase (2,3-dihydroxy-3-methylpentanoate) | (R)-2,3-Dihydroxy-3-methylpentanoate -> H2O + (S)-3-Methyl-2-oxopentanoate | cytosol | 4.2.1.9 | - | -
ACLS: acetolactate synthase | H+ + 2 Pyruvate -> CO2 + (S)-2-Acetolactate | cytosol | 2.2.1.6 | - | -
THRD_L: L-threonine deaminase | L-Threonine -> Ammonium + 2-Oxobutanoate | cytosol | 4.3.1.19 | - | -
ACHBS: 2-aceto-2-hydroxybutanoate synthase | H+ + Pyruvate + 2-Oxobutanoate -> CO2 + (S)-2-Aceto-2-hydroxybutanoate | cytosol | 2.2.1.6 | - | -
IPPMIa: 3-isopropylmalate dehydratase | 3-Carboxy-2-hydroxy-4-methylpentanoate <-> H2O + 2-Isopropylmaleate | cytosol | 4.2.1.33 | - | -
DHAD1: dihydroxy-acid dehydratase (2,3-dihydroxy-3-methylbutanoate) | (R)-2,3-Dihydroxy-3-methylbutanoate -> H2O + 3-Methyl-2-oxobutanoate | cytosol | 4.2.1.9 | - | -